Path2Models BMID000000142368: Folate biosynthesis
Organism: Streptococcus dysgalactiae subsp. equisimilis RE378
19 reactions and 8 genes.
The model assigns no subsystems; reactions are grouped by the KEGG pathway of their KEGG reaction, so a group may be only a fragment of its pathway. Arrows are two-way because the pipeline did not curate directions.

1. dihydrofolate:NAD+ oxidoreductase, EC 1.5.1.3
   H(+) + NADH(2-) + folate <-> dihydrofolate(2-) + NAD(+)  (intracellular)
   Genes: GGS_0812

2. 5,6,7,8-tetrahydrofolate:NAD+ oxidoreductase, EC 1.5.1.3
   H(+) + NADH(2-) + dihydrofolate(2-) <-> (6S)-5,6,7,8-tetrahydrofolate + NAD(+)  (intracellular)
   Genes: GGS_0812

3. 5,6,7,8-tetrahydrofolate:NAD+ oxidoreductase, EC 1.5.1.3
   2 H(+) + 2 NADH(2-) + folate <-> (6S)-5,6,7,8-tetrahydrofolate + 2 NAD(+)  (intracellular)
   Genes: GGS_0812

4. 5,6,7,8-tetrahydrofolate:NADP+ oxidoreductase, EC 1.5.1.3
   H(+) + dihydrofolate(2-) + NADPH <-> NADP(+) + (6S)-5,6,7,8-tetrahydrofolate  (intracellular)
   Genes: GGS_0812

5. dihydrofolate:NADP+ oxidoreductase, EC 1.5.1.3
   H(+) + NADPH + folate <-> dihydrofolate(2-) + NADP(+)  (intracellular)
   Genes: GGS_0812

6. 7,8-dihydropteroate:L-glutamate ligase (ADP-forming), EC 6.3.2.12, 6.3.2.17
   H(+) + dihydrofolate(2-) + ADP + phosphate <-> ATP + L-glutamate + 7,8-dihydropteroate  (intracellular)
   Genes: GGS_0750 or GGS_0838

7. 2-amino-4-hydroxy-6-hydroxymethyl-7,8-dihydropteridine-diphosphate:4-aminobenzoate 2-amino-4-hydroxydihydropteridine-6-methenyltransferase, EC 2.5.1.15
   2-Amino-4-hydroxy-6-hydroxymethyl-7,8-dihydropteridine diphosphate + 4-aminobenzoate <-> diphosphate(3-) + 7,8-dihydropteroate  (intracellular)
   Genes: GGS_0840

8. 2-amino-4-hydroxy-6-hydroxymethyl-7,8-dihydropteridine:4-aminobenzoate 2-amino-4-hydroxydihydropteridine-6-methenyltransferase, EC 2.5.1.15
   H2O + 7,8-dihydropteroate <-> 4-aminobenzoate + 2-amino-6-(hydroxymethyl)-7,8-dihydropteridin-4-ol  (intracellular)
   Genes: GGS_0840

9. ATP:2-amino-4-hydroxy-6-hydroxymethyl-7,8-dihydropteridine 6'-pyrophosphotransferase, EC 2.7.6.3
   H(+) + 2-Amino-4-hydroxy-6-hydroxymethyl-7,8-dihydropteridine diphosphate + AMP <-> ATP + 2-amino-6-(hydroxymethyl)-7,8-dihydropteridin-4-ol  (intracellular)
   Genes: GGS_0842

10. 2-amino-4-hydroxy-6-(D-erythro-1,2,3-trihydroxypropyl)-7,8-dihydropteridine glycolaldehyde-lyase, EC 4.1.2.25
   7,8-dihydroneopterin <-> glycolaldehyde + 2-amino-6-(hydroxymethyl)-7,8-dihydropteridin-4-ol  (intracellular)
   Genes: GGS_0841

11. 4-amino-4-deoxychorismate pyruvate-lyase, EC 4.1.3.38
   H(+) + pyruvate + 4-aminobenzoate <-> 4-amino-4-deoxychorismate(1-)  (intracellular)
   Genes: GGS_0200

12. chorismate:L-glutamine aminotransferase, EC 2.6.1.85
   chorismate(2-) + L-glutamine zwitterion <-> 4-amino-4-deoxychorismate(1-) + L-glutamate  (intracellular)
   Genes: GGS_0200

13. Tetrahydrofolyl-[Glu](n):L-glutamate gamma-ligase (ADP-forming), EC 6.3.2.17
   Tetrahydrofolyl-[Glu](n) + ATP + L-glutamate <-> Tetrahydrofolyl-[Glu](n) + ADP + phosphate  (intracellular)
   Genes: GGS_0750 or GGS_0838

14. Tetrahydrofolate:L-glutamate gamma-ligase (ADP-forming), EC 6.3.2.17
   ATP + (6S)-5,6,7,8-tetrahydrofolate + L-glutamate <-> a tetrahydrofolate-glutamate + ADP + phosphate  (intracellular)
   Genes: GGS_0750 or GGS_0838

15. 5,6,7,8-tetrahydrofolate:NADP+ oxidoreductase, EC 1.5.1.3
   2 H(+) + 2 NADPH + folate <-> 2 NADP(+) + (6S)-5,6,7,8-tetrahydrofolate  (intracellular)
   Genes: GGS_0812

16. 2-Amino-4-hydroxy-6-(erythro-1,2,3-trihydroxypropyl) dihydropteridine triphosphate hydrolase, EC 3.5.4.16
   H(+) + H2O + 7,8-dihydroneopterin 3'-triphosphate(4-) <-> 2,5-Diamino-6-(5'-triphosphoryl-3',4'-trihydroxy-2'-oxopentyl)- amino-4-oxopyrimidine  (intracellular)
   Genes: GGS_0839

17. 2,5-Diaminopyrimidine nucleoside triphosphate mutase, EC 3.5.4.16
   H(+) + triaminopyrimidine triphosphate <-> 2,5-Diamino-6-(5'-triphosphoryl-3',4'-trihydroxy-2'-oxopentyl)- amino-4-oxopyrimidine  (intracellular)
   Genes: GGS_0839

18. GTP 8,9-hydrolase, EC 3.5.4.16
   H(+) + H2O + GTP <-> Formamidopyrimidine nucleoside triphosphate  (intracellular)
   Genes: GGS_0839

19. formamidopyrimidine nucleoside triphosphate amidohydrolase, EC 3.5.4.16
   H2O + Formamidopyrimidine nucleoside triphosphate <-> 2 H(+) + formate + triaminopyrimidine triphosphate  (intracellular)
   Genes: GGS_0839

Genes: GGS_0812, GGS_0200, GGS_0750, GGS_0838, GGS_0840, GGS_0842, GGS_0841, GGS_0839